L-methionine biosynthesis I in Butyrivibrio fibrisolvens
Subsystem of 831.0 (lanl/friendlyNets), a genome-scale metabolic model of Butyrivibrio fibrisolvens. It holds 3 reactions.
The model file names no subsystems; reactions are grouped by the subsystem or pathway that their identifiers have in BiGG, VMH, KEGG or MetaCyc, so a group may be only a fragment of its pathway.

1. rxn42332_c0
   (2R)-2-azaniumyl-4-{[(2R)-2-azaniumyl-2-carboxylatoethyl]sulfanyl}butanoate => Homocysteine + Dehydroalanine  (cytosol)

2. rxn41492_c0
   Dehydroalanine => 2-iminiopropanoate  (cytosol)

3. rxn44493_c0
   H2O + 2-iminiopropanoate => NH3 + Pyruvate  (cytosol)